Cardiolipin Biosynthesis CL(18:2(9Z,12Z)/16:1(9Z)/18:1(9Z)/18:1(9Z)) (SMP0656978)

Organism: Rattus norvegicus
Category: Metabolite Pathway / Metabolic
Propagated by homology from SMP0217077

Summary
Cardiolipin (CL) is an important component of the inner mitochondrial membrane where it constitutes about 20% of the total lipid composition. It is essential for the optimal function of numerous enzymes that are involved in mitochondrial energy metabolism (Wikipedia). Cardiolipin biosynthesis occurs mainly in the mitochondria, but there also exists an alternative synthesis route for CDP-diacylglycerol that takes place in the endoplasmic reticulum. This second route may supplement this pathway. All membrane-localized enzymes are coloured dark green in the image. First, dihydroxyacetone phosphate (or glycerone phosphate) from glycolysis is used by the cytosolic enzyme glycerol-3-phosphate dehydrogenase [NAD(+)] to synthesize sn-glycerol 3-phosphate. Second, the mitochondrial outer membrane enzyme glycerol-3-phosphate acyltransferase esterifies an acyl-group to the sn-1 position of sn-glycerol 3-phosphate to form 1-acyl-sn-glycerol 3-phosphate (lysophosphatidic acid or LPA). Third, the enzyme 1-acyl-sn-glycerol-3-phosphate acyltransferase converts LPA into phosphatidic acid (PA or 1,2-diacyl-sn-glycerol 3-phosphate) by esterifying an acyl-group to the sn-2 position of the glycerol backbone. PA is then transferred to the inner mitochondrial membrane to continue cardiolipin synthesis. Fourth, magnesium-dependent phosphatidate cytidylyltransferase catalyzes the conversion of PA into CDP-diacylglycerol. Fifth, CDP-diacylglycerol--glycerol-3-phosphate 3-phosphatidyltransferase synthesizes phosphatidylglycerophosphate (PGP). Sixth, phosphatidylglycerophosphatase and protein-tyrosine phosphatase dephosphorylates PGP to form phosphatidylglycerol (PG). Last, cardiolipin synthase catalyzes the synthesis of cardiolipin by transferring a phosphatidyl group from a second CDP-diacylglycerol to PG. It requires a divalent metal cation cofactor.

References
PMID 15057822, PMID 22673903, PMID 15489334, PMID 15632090